Valine, leucine and isoleucine degradation in an organism or community that the file does not name
Subsystem of bin27.mdl (vicru93/Community-scale-metabolic-modelling-in-AD), a genome-scale metabolic model of an organism or community that the file does not name. It holds 14 reactions and 14 genes.
The model file names no subsystems; reactions are grouped by the subsystem or pathway that their identifiers have in BiGG, VMH, KEGG or MetaCyc, so a group may be only a fragment of its pathway.

- NAD + 2-methyl-3-hydroxy-butyryl-CoA <=> NADH + H+ + 2-Methylacetoacetyl-CoA in the cytosol. (2S,3S)-3-hydroxy-2-methylbutanoyl-CoA:NAD+ oxidoreductase (EC 1.1.1.178, 1.1.1.35), encoded by bin27.fa_assembly.RAST.CDS.845.
- Acetyl-CoA + Propionyl-CoA <=> CoA + 2-Methylacetoacetyl-CoA in the cytosol. acetyl-CoA:propanoyl-CoA 2-C-acetyltransferase (EC 2.3.1.16, 2.3.1.9), encoded by bin27.fa_assembly.RAST.CDS.844.
- H2O + Methacrylyl-CoA <=> (S)-3-Hydroxyisobutyryl-CoA in the cytosol. (S)-3-Hydroxyisobutyryl-CoA hydro-lyase (EC 4.2.1.17), encoded by bin27.fa_assembly.RAST.CDS.604_mRNA and bin27.fa_assembly.RAST.CDS.604.
- 2-methyl-3-hydroxy-butyryl-CoA <=> H2O + Tiglyl-CoA in the cytosol. (2S,3S)-3-Hydroxy-2-methylbutanoyl-CoA hydro-liase (EC 4.2.1.17), encoded by bin27.fa_assembly.RAST.CDS.604_mRNA and bin27.fa_assembly.RAST.CDS.604.
- Succinyl-CoA => L-methylmalonyl-CoA in the cytosol. (R)-Methylmalonyl-CoA CoA-carbonylmutase (EC 5.4.99.2), encoded by bin27.fa_assembly.RAST.CDS.1322 and bin27.fa_assembly.RAST.CDS.1448 and bin27.fa_assembly.RAST.CDS.1448_mRNA and bin27.fa_assembly.RAST.CDS.1322_mRNA.
- L-methylmalonyl-CoA <=> D-methylmalonyl-CoA in the cytosol. Methylmalonyl-CoA epimerase (EC 5.1.99.1), encoded by bin27.fa_assembly.RAST.CDS.878 and bin27.fa_assembly.RAST.CDS.1999_mRNA and bin27.fa_assembly.RAST.CDS.1999 and bin27.fa_assembly.RAST.CDS.878_mRNA.
- L-Glutamate + 3MOP => 2-Oxoglutarate + L-Isoleucine in the cytosol. L-Isoleucine:2-oxoglutarate aminotransferase (EC 2.6.1.42), no gene assigned.
- L-Glutamate + 4MOP => 2-Oxoglutarate + L-Leucine in the cytosol. L-Leucine:2-oxoglutarate aminotransferase (EC 2.6.1.6, 2.6.1.67, 2.6.1.42), no gene assigned.
- Lipoamide + 2-Methyl-1-hydroxypropyl-TPP <=> TPP + S-(2-Methylpropionyl)-dihydrolipoamide in the cytosol. rxn07431 (EC 1.2.4.4), encoded by bin27.fa_assembly.RAST.CDS.1271_mRNA and bin27.fa_assembly.RAST.CDS.1271.
- TPP + H+ + 3MOP => CO2 + 2-Methyl-1-hydroxybutyl-TPP in the cytosol. rxn07434 (EC 1.2.4.4), encoded by bin27.fa_assembly.RAST.CDS.1271_mRNA and bin27.fa_assembly.RAST.CDS.1271.
- Lipoamide + 2-Methyl-1-hydroxybutyl-TPP <=> TPP + S-(2-Methylbutanoyl)-dihydrolipoamide-E in the cytosol. rxn07435 (EC 1.2.4.4), encoded by bin27.fa_assembly.RAST.CDS.1271_mRNA and bin27.fa_assembly.RAST.CDS.1271.
- Lipoamide + 3-Methyl-1-hydroxybutyl-TPP <=> TPP + S-(3-Methylbutanoyl)-dihydrolipoamide-E in the cytosol. rxn07433 (EC 1.2.4.4), encoded by bin27.fa_assembly.RAST.CDS.1271_mRNA and bin27.fa_assembly.RAST.CDS.1271.
- TPP + H+ + 3-Methyl-2-oxobutanoate => CO2 + 2-Methyl-1-hydroxypropyl-TPP in the cytosol. rxn07430 (EC 1.2.4.4), encoded by bin27.fa_assembly.RAST.CDS.1271_mRNA and bin27.fa_assembly.RAST.CDS.1271.
- TPP + H+ + 4MOP => CO2 + 3-Methyl-1-hydroxybutyl-TPP in the cytosol. rxn07432 (EC 1.2.4.4), encoded by bin27.fa_assembly.RAST.CDS.1271_mRNA and bin27.fa_assembly.RAST.CDS.1271.

Genes: bin27.fa_assembly.RAST.CDS.1271_mRNA, bin27.fa_assembly.RAST.CDS.1271, bin27.fa_assembly.RAST.CDS.845, bin27.fa_assembly.RAST.CDS.604_mRNA, bin27.fa_assembly.RAST.CDS.604, bin27.fa_assembly.RAST.CDS.878, bin27.fa_assembly.RAST.CDS.1999_mRNA, bin27.fa_assembly.RAST.CDS.1999, bin27.fa_assembly.RAST.CDS.878_mRNA, bin27.fa_assembly.RAST.CDS.1322, bin27.fa_assembly.RAST.CDS.1448, bin27.fa_assembly.RAST.CDS.1448_mRNA, bin27.fa_assembly.RAST.CDS.1322_mRNA, bin27.fa_assembly.RAST.CDS.844